BPE_RA3 (Devlin-Moyer/macaw): Biotin metabolism
Organism: an organism or community that the file does not name
16 reactions and 37 genes.

1. 6-Carboxyhexanoyl-CoA:L-alanine C-carboxyhexanoyltransferase (decarboxylating), EC 2.3.1.47
   L-Alanine + 6-Carboxyhexanoyl-CoA <-> CoA + CO2 + 8-Amino-7-oxononanoate  (system)
   Genes: BP2164

2. S-Adenosyl-L-methionine:8-amino-7-oxononanoate aminotransferase, EC 2.6.1.62
   S-Adenosyl-L-methionine + 8-Amino-7-oxononanoate <-> 7,8-Diaminononanoate + S-Adenosyl-4-methylthio-2-oxobutanoate  (system)
   Genes: BP2218 or BP2165

3. 7,8-Diaminononanoate:carbon-dioxide cyclo-ligase, EC 6.3.3.3
   ATP + CO2 + 7,8-Diaminononanoate <-> ADP + Orthophosphate + Dethiobiotin  (system)
   Genes: BP2162

4. dethiobiotin:sulfur sulfurtransferase, EC 2.8.1.6
   2 S-Adenosyl-L-methionine + 2 H+ + Dethiobiotin + 2 e- + Sulfur donor <-> 2 L-Methionine + Biotin + 2 5'-Deoxyadenosine  (system)
   Genes: BP2718

5. biotin:CoA ligase (AMP-forming);, EC 6.2.1.11, 6.3.4.9, 6.3.4.10, 6.3.4.11
   ATP + Biotin <-> Diphosphate + Biotinyl-5'-AMP  (system)
   Genes: BP0098

6. biotin:NADP+ S-oxidoreductase (biotin S-oxide-forming), EC 1.-.-.-
   NADPH + H+ + Biotin sulfoxide <-> H2O + NADP+ + Biotin  (system)
   Genes: BP0675

7. pimeloyl-[acyl-carrier protein]:L-alanine C-pimeloyltransferase (decarboxylating), EC 2.3.1.47
   L-Alanine + Pimeloyl-[acyl-carrier protein] <-> CO2 + Acyl-carrier protein + 8-Amino-7-oxononanoate  (system)
   Genes: BP2164

8. malonyl-[acyl-carrier protein]-methyl-ester:malonyl-[acyl-carrier protein]  C-acyltransferase, EC 2.3.1.41, 2.3.1.179
   Malonyl-[acyl-carrier protein] + Malonyl-[acp] methyl ester <-> CO2 + Acyl-carrier protein + 3-Ketoglutaryl-[acp] methyl ester  (system)
   Genes: BP2439

9. glutaryl-[acp]-methyl-ester:malonyl-[acyl-carrier protein] C-acyltransferase (decarboxylating), EC 2.3.1.41, 2.3.1.179
   Malonyl-[acyl-carrier protein] + Glutaryl-[acp] methyl ester <-> CO2 + Acyl-carrier protein + 3-Ketopimeloyl-[acp] methyl ester  (system)
   Genes: BP2439

10. 3-hydroxypimeloyl-[acp]-methyl-ester:NADP+ oxidoreductase, EC 1.1.1.100
   NADPH + H+ + 3-Ketopimeloyl-[acp] methyl ester <-> NADP+ + 3-Hydroxypimeloyl-[acp] methyl ester  (system)
   Genes: BP2441 or BP2554 or BP2854 or BP0772 or BP1128 or BP2841 or BP2094 or BP1785 or BP1672 or BP0859 or BP0229 or BP1923 or BP1668 or BP1163 or BP0464 or BP1222 or BP2454 or BP3244 or BP0466 or BP1645 or BP0219 or BP1132 or BP1581 or BP2726 or BP0813

11. 3-hydroxypimeloyl-[acp]-methyl-ester hydro-lyase, EC 4.2.1.59
   3-Hydroxypimeloyl-[acp] methyl ester -> H2O + Enoylpimeloyl-[acp] methyl ester  (system)
   Genes: BP1430

12. pimelyl-[acyl-carrier protein]-methyl-ester:NADP+ oxidoreductase, EC 1.3.1.10
   NADPH + H+ + Enoylpimeloyl-[acp] methyl ester <-> NADP+ + Pimeloyl-[acyl-carrier protein] methyl ester  (system)
   Genes: BP3215 or BP1002

13. 3-hydroxyglutaryl-[acp]-methyl-ester:NADP+ oxidoreductase, EC 1.1.1.100
   NADPH + H+ + 3-Ketoglutaryl-[acp] methyl ester <-> NADP+ + 3-Hydroxyglutaryl-[acp] methyl ester  (system)
   Genes: BP2441 or BP2554 or BP2854 or BP0772 or BP1128 or BP2841 or BP2094 or BP1785 or BP1672 or BP0859 or BP0229 or BP1923 or BP1668 or BP1163 or BP0464 or BP1222 or BP2454 or BP3244 or BP0466 or BP1645 or BP0219 or BP1132 or BP1581 or BP2726 or BP0813

14. 3-hydroxyglutaryl-[acp]-methyl-ester hydro-lyase, EC 4.2.1.59
   3-Hydroxyglutaryl-[acp] methyl ester <-> H2O + Enoylglutaryl-[acp] methyl ester  (system)
   Genes: BP1430

15. glutaryl-[acp]-methyl-ester:NADP+ oxidoreductase, EC 1.3.1.10
   NADPH + H+ + Enoylglutaryl-[acp] methyl ester <-> NADP+ + Glutaryl-[acp] methyl ester  (system)
   Genes: BP3215 or BP1002

16. S-adenosyl-L-methionine:malonyl-[acyl-carrier protein] O-methyltransferase, EC 2.1.1.197
   S-Adenosyl-L-methionine + Malonyl-[acyl-carrier protein] <-> S-Adenosyl-L-homocysteine + Malonyl-[acp] methyl ester  (system)
   Genes: BP2162 or BP0599

Genes: BP0098, BP2718, BP2162, BP2164, BP2218, BP2165, BP0599, BP2439, BP2441, BP2554, BP2854, BP0772, BP1128, BP2841, BP2094, BP1785, BP1672, BP0859, BP0229, BP1923, BP1668, BP1163, BP0464, BP1222, BP2454, BP3244, BP0466, BP1645, BP0219, BP1132, BP1581, BP2726, BP0813, BP1430, BP3215, BP1002, BP0675